Exopolysaccharide biosynthesis - Shewanella sp. LC6
KEGG pathway shen00543
Organism: Shewanella sp. LC6 (Prokaryotes > Bacteria > other Gammaproteobacteria > Alteromonadales)
Genes are placed on KEGG's reference pathway by orthology. The organism may not use every step.
Only part of this genome's gene assignments is listed here.
Class: Metabolism > Glycan biosynthesis and metabolism

[Genes]
* cysE (FJD32_010800): serine O-acetyltransferase [K00640; EC 2.3.1.30]
